One subsystem of Gut microbiome atlas model msp_0026, a genome-scale metabolic model of Paraprevotella clara (metagenomic species pangenome msp_0026): 18 reactions.
The model file names no subsystems; reactions are grouped by the subsystem or pathway that their identifiers have in BiGG, VMH, KEGG or MetaCyc, so a group may be only a fragment of its pathway.

1. L-Tyrosine:tRNA(Tyr) ligase (AMP-forming), EC 6.1.1.1
   ATP + H+ + L-Tyrosine + tRNA(Tyr) → PPi + AMP + L-Tyrosyl-tRNA(Tyr)  (cytosol)

2. L-Alanine:tRNA(Ala) ligase (AMP-forming), EC 6.1.1.7
   ATP + L-Alanine + H+ + tRNA(Ala) → PPi + AMP + L-Alanyl-tRNA  (cytosol)

3. L-Arginine:tRNA(Arg) ligase (AMP-forming), EC 6.1.1.19
   ATP + L-Arginine + H+ + tRNA(Arg) → PPi + AMP + L-Arginyl-tRNA  (cytosol)

4. L-Asparagine:tRNA(Asn) ligase (AMP-forming), EC 6.1.1.22
   ATP + H+ + L-Asparagine + tRNA(Asn) → PPi + AMP + Asn-tRNA(Asn)  (cytosol)

5. L-Cysteine:tRNA(Cys) ligase (AMP-forming), EC 6.1.1.16
   ATP + H+ + L-Cysteine + tRNA(Cys) → PPi + AMP + L-Cysteinyl-tRNA(Cys)  (cytosol)

6. L-Glutamine:tRNA(Gln) ligase (AMP-forming), EC 6.1.1.18
   ATP + L-Glutamine + H+ + tRNA(Gln) → PPi + AMP + Gln-tRNA(Gln)  (cytosol)

7. Glycine:tRNA(Gly) ligase (AMP-forming), EC 6.1.1.14
   ATP + Glycine + H+ + tRNA(Gly) → PPi + AMP + Glycyl-tRNA(Gly)  (cytosol)

8. L-Histidine:tRNA(His) ligase (AMP-forming), EC 6.1.1.21
   ATP + H+ + L-Histidine + tRNA(His) → PPi + AMP + L-Histidyl-tRNA(His)  (cytosol)

9. L-Isoleucine:tRNA(Ile) ligase (AMP-forming), EC 6.1.1.5
   ATP + H+ + L-Isoleucine + tRNA(Ile) → PPi + AMP + L-Isoleucyl-tRNA(Ile)  (cytosol)

10. L-Leucine:tRNA(Leu) ligase (AMP-forming), EC 6.1.1.4
   ATP + H+ + L-Leucine + tRNA(Leu) → PPi + AMP + L-Leucyl-tRNA  (cytosol)

11. L-Methionine:tRNAMet ligase (AMP-forming), EC 6.1.1.10
   ATP + L-Methionine + H+ + tRNA(Met) → PPi + AMP + L-Methionyl-tRNA  (cytosol)

12. L-Phenylalanine:tRNA(Ala) ligase (AMP-forming), EC 6.1.1.20
   ATP + L-Phenylalanine + H+ + tRNA(Phe) → PPi + AMP + L-Phenylalanyl-tRNA(Phe)  (cytosol)

13. L-Proline:tRNA(Pro) ligase (AMP-forming), EC 6.1.1.15
   ATP + H+ + L-Proline + tRNA(Pro) → PPi + AMP + L-Prolyl-tRNA(Pro)  (cytosol)

14. L-Serine:tRNA(Ser) ligase (AMP-forming), EC 6.1.1.11
   ATP + L-Serine + tRNA(Ser) → PPi + AMP + L-Seryl-tRNA(Ser)  (cytosol)

15. L-Threonine:tRNA(Thr) ligase (AMP-forming), EC 6.1.1.3
   ATP + L-Threonine + tRNA(Thr) → PPi + AMP + L-Threonyl-tRNA(Thr)  (cytosol)

16. L-Tryptophan -tRNA(Trp) ligase (AMP-forming), EC 6.1.1.2
   ATP + L-Tryptophan + H+ + tRNA(Trp) → PPi + AMP + L-Tryptophanyl-tRNA(Trp)  (cytosol)

17. L-Valine:tRNAVal ligase (AMP-forming), EC 6.1.1.9
   ATP + H+ + L-Valine + tRNA(Val) → PPi + AMP + L-Valyl-tRNA(Val)  (cytosol)

18. L-Aspartate:tRNA(Asp) ligase (AMP-forming), EC 6.1.1.12, 6.1.1.23
   ATP + L-Aspartate + H+ + tRNA(Asp) → PPi + AMP + L-Aspartyl-tRNA(Asp)  (cytosol)

Subsystem: Aminoacyl-tRNA biosynthesis